Biosynthesis of amino acids - Siminovitchia fortis
KEGG pathway sfor01230
Organism: Siminovitchia fortis (Prokaryotes > Bacteria > Bacilli > Siminovitchia)
Projected from a reference pathway through KEGG orthologs, so not all of it need apply to this organism.
Class: Pathway map

This map presents a modular architecture of the biosynthesis pathways of twenty amino acids, which may be viewed as consisting of the core part and its extensions. The core part is the KEGG module for conversion of three-carbon compounds from glyceraldehyde-3P to pyruvate, together with the pathways around serine and glycine. This KEGG module is the most conserved one in the KEGG MODULE database and is found in almost all the completely sequenced genomes. The extensions are the pathways containing the reaction modules RM001, RM033, RM032, and RM002 for biosynthesis of branched-chain amino acids (left) and basic amino acids (bottom), and the pathways for biosynthesis of histidine and aromatic amino acids (top right). It is interesting to note that the so-called essential amino acids that cannot be synthesized in human and other organisms generally appear in these extensions. Furthermore, the bottom extension of basic amino acids appears to be most divergent containing multiple pathways for lysine biosynthesis and multiple gene sets for arginine biosynthesis.

Valine/isoleucine biosynthesis, pyruvate => valine / 2-oxobutanoate => isoleucine (module M00019, complete in this genome)
(1) Pyruvate => (S)-2-Acetolactate. (S)-2-Acetolactate + CO2 <=> 2 Pyruvate (R00226, EC 2.2.1.6). Catalysed by acetolactate synthase I/II/III large subunit: QNH23_00265, QNH23_16360, QNH23_17445, ilvB (QNH23_18035); acetolactate synthase I/III small subunit: ilvN (QNH23_18040).
(2) (S)-2-Acetolactate <=> 3-Hydroxy-3-methyl-2-oxobutanoic acid (R05071, EC 1.1.1.86). Catalysed by ketol-acid reductoisomerase: ilvC (QNH23_18045).
(3) 3-Hydroxy-3-methyl-2-oxobutanoic acid => (R)-2,3-Dihydroxy-3-methylbutanoate. (R)-2,3-Dihydroxy-3-methylbutanoate + NADP+ <=> 3-Hydroxy-3-methyl-2-oxobutanoic acid + NADPH + H+ (R04440, EC 1.1.1.86). Catalysed by ketol-acid reductoisomerase: ilvC.
Alternative to steps 2-3: (S)-2-Acetolactate => (R)-2,3-Dihydroxy-3-methylbutanoate. (R)-2,3-Dihydroxy-3-methylbutanoate + NADP+ <=> (S)-2-Acetolactate + NADPH + H+ (R04439, EC 1.1.1.86). Catalysed by ketol-acid reductoisomerase: ilvC.
(4) (R)-2,3-Dihydroxy-3-methylbutanoate => 3-Methyl-2-oxobutanoic acid. (R)-2,3-Dihydroxy-3-methylbutanoate <=> 3-Methyl-2-oxobutanoic acid + H2O (R04441, EC 4.2.1.9). Catalysed by dihydroxy-acid dehydratase: ilvD (QNH23_18030).
(5) 3-Methyl-2-oxobutanoic acid <=> L-Valine. L-Valine + 2-Oxoglutarate <=> 3-Methyl-2-oxobutanoic acid + L-Glutamate (R01214, EC 2.6.1.42). Catalysed by branched-chain amino acid aminotransferase: QNH23_06880, ilvE (QNH23_18025).
(6) New starting compound: 2-Oxobutanoate => (S)-2-Aceto-2-hydroxybutanoate. Pyruvate + 2-Oxobutanoate <=> (S)-2-Aceto-2-hydroxybutanoate + CO2 (R08648, EC 2.2.1.6). Catalysed by acetolactate synthase I/II/III large subunit: QNH23_00265, QNH23_16360, QNH23_17445, ilvB; acetolactate synthase I/III small subunit: ilvN.
(7) (S)-2-Aceto-2-hydroxybutanoate <=> (R)-3-Hydroxy-3-methyl-2-oxopentanoate (R05069, EC 1.1.1.86). Catalysed by ketol-acid reductoisomerase: ilvC.
(8) (R)-3-Hydroxy-3-methyl-2-oxopentanoate => (R)-2,3-Dihydroxy-3-methylpentanoate. (R)-2,3-Dihydroxy-3-methylpentanoate + NADP+ <=> (R)-3-Hydroxy-3-methyl-2-oxopentanoate + NADPH + H+ (R05068, EC 1.1.1.86). Catalysed by ketol-acid reductoisomerase: ilvC.
(9) (R)-2,3-Dihydroxy-3-methylpentanoate => (S)-3-Methyl-2-oxopentanoic acid. (R)-2,3-Dihydroxy-3-methylpentanoate <=> (S)-3-Methyl-2-oxopentanoic acid + H2O (R05070, EC 4.2.1.9). Catalysed by dihydroxy-acid dehydratase: ilvD.
(10) (S)-3-Methyl-2-oxopentanoic acid <=> L-Isoleucine. L-Isoleucine + 2-Oxoglutarate <=> (S)-3-Methyl-2-oxopentanoic acid + L-Glutamate (R02199, EC 2.6.1.42). Catalysed by branched-chain amino acid aminotransferase: QNH23_06880, ilvE.

Methionine biosynthesis, aspartate => homoserine => methionine (module M00017, complete in this genome)
(1) L-Aspartate => 4-Phospho-L-aspartate. ATP + L-Aspartate <=> ADP + 4-Phospho-L-aspartate (R00480, EC 2.7.2.4). Catalysed by aspartate kinase: QNH23_03080, dapG (QNH23_07780).
(2) 4-Phospho-L-aspartate => L-Aspartate 4-semialdehyde. L-Aspartate 4-semialdehyde + Orthophosphate + NADP+ <=> 4-Phospho-L-aspartate + NADPH + H+ (R02291, EC 1.2.1.11). Catalysed by aspartate-semialdehyde dehydrogenase: asd (QNH23_07785).
(3) L-Aspartate 4-semialdehyde => L-Homoserine. L-Homoserine + NAD+ <=> L-Aspartate 4-semialdehyde + NADH + H+ (R01773, EC 1.1.1.3). Catalysed by homoserine dehydrogenase: QNH23_10865. Alternatively: L-Homoserine + NADP+ <=> L-Aspartate 4-semialdehyde + NADPH + H+ (R01775, EC 1.1.1.3). Catalysed by homoserine dehydrogenase: QNH23_10865.
(4) L-Homoserine => O-Succinyl-L-homoserine. Succinyl-CoA + L-Homoserine <=> CoA + O-Succinyl-L-homoserine (R01777, EC 2.3.1.46). Catalysed by homoserine O-succinyltransferase/O-acetyltransferase: metA (QNH23_06830).
(5) O-Succinyl-L-homoserine => L-Cystathionine. O-Succinyl-L-homoserine + L-Cysteine <=> L-Cystathionine + Succinate (R03260, EC 2.5.1.48). Catalysed by cystathionine gamma-synthase: QNH23_17335.
(6) From the product of step 3: L-Homoserine => O-Phospho-L-homoserine. ATP + L-Homoserine <=> ADP + O-Phospho-L-homoserine (R01771, EC 2.7.1.39). Catalysed by homoserine kinase: thrB (QNH23_10875).
(7) O-Phospho-L-homoserine => L-Cystathionine. Reaction R13363. No gene is listed for this step.
(8) L-Cystathionine => L-Homocysteine. L-Cystathionine + H2O <=> L-Homocysteine + Ammonia + Pyruvate (R01286, EC 4.4.1.13). Catalysed by cysteine-S-conjugate beta-lyase: QNH23_01645.
(9) L-Homocysteine => L-Methionine. 5-Methyltetrahydrofolate + L-Homocysteine <=> Tetrahydrofolate + L-Methionine (R00946, EC 2.1.1.13). Catalysed by methionine synthase / methylenetetrahydrofolate reductase (NADH): QNH23_17340. Alternatively: 5-Methyltetrahydropteroyltri-L-glutamate + L-Homocysteine <=> Tetrahydropteroyltri-L-glutamate + L-Methionine (R04405, EC 2.1.1.14). Catalysed by 5-methyltetrahydropteroyltriglutamate--homocysteine methyltransferase: QNH23_12590, metE (QNH23_17345).

Lysine biosynthesis, DAP dehydrogenase pathway, aspartate => lysine (module M00526, complete in this genome)
(1) L-Aspartate => 4-Phospho-L-aspartate. Reaction R00480 (QNH23_03080, dapG), as in step 1 of module M00017.
(2) 4-Phospho-L-aspartate => L-Aspartate 4-semialdehyde. Reaction R02291 (asd), as in step 2 of module M00017.
(3) L-Aspartate 4-semialdehyde => (2S,4S)-4-Hydroxy-2,3,4,5-tetrahydrodipicolinate. L-Aspartate 4-semialdehyde + Pyruvate <=> (2S,4S)-4-Hydroxy-2,3,4,5-tetrahydrodipicolinate + H2O (R10147, EC 4.3.3.7). Catalysed by 4-hydroxy-tetrahydrodipicolinate synthase: dapA (QNH23_07775), dapA (QNH23_12880), hpaI (QNH23_14335).
(4) (2S,4S)-4-Hydroxy-2,3,4,5-tetrahydrodipicolinate => 2,3,4,5-Tetrahydrodipicolinate. 2,3,4,5-Tetrahydrodipicolinate + NAD+ + H2O <=> (2S,4S)-4-Hydroxy-2,3,4,5-tetrahydrodipicolinate + NADH + H+ (R04198, EC 1.17.1.8). Catalysed by 4-hydroxy-tetrahydrodipicolinate reductase: dapB (QNH23_05860). Alternatively: 2,3,4,5-Tetrahydrodipicolinate + NADP+ + H2O <=> (2S,4S)-4-Hydroxy-2,3,4,5-tetrahydrodipicolinate + NADPH + H+ (R04199, EC 1.17.1.8). Catalysed by 4-hydroxy-tetrahydrodipicolinate reductase: dapB.
(5) 2,3,4,5-Tetrahydrodipicolinate => L-2-Amino-6-oxoheptanedioate. L-2-Amino-6-oxoheptanedioate <=> 2,3,4,5-Tetrahydrodipicolinate + H2O (R04336). Non-enzymatic.
(6) L-2-Amino-6-oxoheptanedioate => meso-2,6-Diaminoheptanedioate. meso-2,6-Diaminoheptanedioate + NADP+ + H2O <=> L-2-Amino-6-oxoheptanedioate + Ammonia + NADPH + H+ (R02755, EC 1.4.1.16). Catalysed by diaminopimelate dehydrogenase: QNH23_09020.
(7) meso-2,6-Diaminoheptanedioate => L-Lysine. meso-2,6-Diaminoheptanedioate <=> L-Lysine + CO2 (R00451, EC 4.1.1.20). Catalysed by diaminopimelate decarboxylase: lysA (QNH23_05540), QNH23_11190.

Shikimate pathway, phosphoenolpyruvate + erythrose-4P => chorismate (module M00022, complete in this genome)
(1) Phosphoenolpyruvate + D-Erythrose 4-phosphate => 2-Dehydro-3-deoxy-D-arabino-heptonate 7-phosphate. Phosphoenolpyruvate + D-Erythrose 4-phosphate + H2O <=> 2-Dehydro-3-deoxy-D-arabino-heptonate 7-phosphate + Orthophosphate (R01826, EC 2.5.1.54). Catalysed by 3-deoxy-7-phosphoheptulonate synthase / chorismate mutase: QNH23_05985.
(2) 2-Dehydro-3-deoxy-D-arabino-heptonate 7-phosphate => 3-Dehydroquinate. 2-Dehydro-3-deoxy-D-arabino-heptonate 7-phosphate <=> 3-Dehydroquinate + Orthophosphate (R03083, EC 4.2.3.4). Catalysed by 3-dehydroquinate synthase: aroB (QNH23_05795).
(3) 3-Dehydroquinate => 3-Dehydroshikimate. 3-Dehydroquinate <=> 3-Dehydroshikimate + H2O (R03084, EC 4.2.1.10). Catalysed by 3-dehydroquinate dehydratase I: aroD (QNH23_05130).
(4) 3-Dehydroshikimate => Shikimate. Shikimate + NADP+ <=> 3-Dehydroshikimate + NADPH + H+ (R02413, EC 1.1.1.25). Catalysed by shikimate dehydrogenase: aroE (QNH23_04625).
(5) Shikimate => Shikimate 3-phosphate. ATP + Shikimate <=> ADP + Shikimate 3-phosphate (R02412, EC 2.7.1.71). Catalysed by shikimate kinase: QNH23_05135.
(6) Shikimate 3-phosphate => 5-O-(1-Carboxyvinyl)-3-phosphoshikimate. Phosphoenolpyruvate + Shikimate 3-phosphate <=> Orthophosphate + 5-O-(1-Carboxyvinyl)-3-phosphoshikimate (R03460, EC 2.5.1.19). Catalysed by 3-phosphoshikimate 1-carboxyvinyltransferase: aroA (QNH23_06005).
(7) 5-O-(1-Carboxyvinyl)-3-phosphoshikimate => Chorismate. 5-O-(1-Carboxyvinyl)-3-phosphoshikimate <=> Chorismate + Orthophosphate (R01714, EC 4.2.3.5). Catalysed by chorismate synthase: aroC (QNH23_05990).

Glycolysis, core module involving three-carbon compounds (module M00002, complete in this genome)
(1) Glycerone phosphate <=> D-Glyceraldehyde 3-phosphate. D-Glyceraldehyde 3-phosphate <=> Glycerone phosphate (R01015, EC 5.3.1.1). Catalysed by triosephosphate isomerase (TIM): tpiA (QNH23_01080), QNH23_14020.
(2) D-Glyceraldehyde 3-phosphate <=> 3-Phospho-D-glyceroyl phosphate. D-Glyceraldehyde 3-phosphate + Orthophosphate + NAD+ <=> 3-Phospho-D-glyceroyl phosphate + NADH + H+ (R01061, EC 1.2.1.12, 1.2.1.59). Catalysed by glyceraldehyde 3-phosphate dehydrogenase (phosphorylating): gap (QNH23_01065); glyceraldehyde-3-phosphate dehydrogenase (NAD(P)+) (phosphorylating): QNH23_02890. Alternatively: D-Glyceraldehyde 3-phosphate + Orthophosphate + NADP+ <=> 3-Phospho-D-glyceroyl phosphate + NADPH + H+ (R01063, EC 1.2.1.59). Catalysed by glyceraldehyde-3-phosphate dehydrogenase (NAD(P)+) (phosphorylating): QNH23_02890.
(3) 3-Phospho-D-glyceroyl phosphate <=> 3-Phospho-D-glycerate. ATP + 3-Phospho-D-glycerate <=> ADP + 3-Phospho-D-glyceroyl phosphate (R01512, EC 2.7.2.3). Catalysed by phosphoglycerate kinase: QNH23_01070.
(4) 3-Phospho-D-glycerate <=> 2-Phospho-D-glycerate. 2-Phospho-D-glycerate <=> 3-Phospho-D-glycerate (R01518, EC 5.4.2.12). Catalysed by 2,3-bisphosphoglycerate-independent phosphoglycerate mutase: gpmI (QNH23_01085).
(5) 2-Phospho-D-glycerate <=> Phosphoenolpyruvate. 2-Phospho-D-glycerate <=> Phosphoenolpyruvate + H2O (R00658, EC 4.2.1.11). Catalysed by enolase 1/2/3: eno (QNH23_01090).
(6) Phosphoenolpyruvate => Pyruvate. ATP + Pyruvate <=> ADP + Phosphoenolpyruvate (R00200, EC 2.7.1.40). Catalysed by pyruvate kinase: pyk (QNH23_02810).

Ornithine biosynthesis, glutamate => ornithine (module M00028, complete in this genome)
(1) L-Glutamate => N-Acetyl-L-glutamate. Acetyl-CoA + L-Glutamate <=> CoA + N-Acetyl-L-glutamate (R00259, EC 2.3.1.1). Catalysed by amino-acid N-acetyltransferase: QNH23_12345; glutamate N-acetyltransferase / amino-acid N-acetyltransferase: argJ (QNH23_12350).
(2) N-Acetyl-L-glutamate => N-Acetyl-L-glutamate 5-phosphate. ATP + N-Acetyl-L-glutamate <=> ADP + N-Acetyl-L-glutamate 5-phosphate (R02649, EC 2.7.2.8). Catalysed by acetylglutamate kinase: argB (QNH23_07125).
(3) N-Acetyl-L-glutamate 5-phosphate => N-Acetyl-L-glutamate 5-semialdehyde. N-Acetyl-L-glutamate 5-semialdehyde + Orthophosphate + NADP+ <=> N-Acetyl-L-glutamate 5-phosphate + NADPH + H+ (R03443, EC 1.2.1.38). Catalysed by N-acetyl-gamma-glutamyl-phosphate reductase: argC (QNH23_07130).
(4) N-Acetyl-L-glutamate 5-semialdehyde => N-Acetylornithine. N-Acetylornithine + 2-Oxoglutarate <=> N-Acetyl-L-glutamate 5-semialdehyde + L-Glutamate (R02283, EC 2.6.1.11). Catalysed by acetylornithine/N-succinyldiaminopimelate aminotransferase: QNH23_07120.
(5) N-Acetylornithine => L-Ornithine. N-Acetylornithine + H2O <=> Acetate + L-Ornithine (R00669, EC 3.5.1.16). Catalysed by acetylornithine deacetylase: QNH23_07135, QNH23_08820, QNH23_13900, QNH23_16910. Alternatively: N-Acetylornithine + L-Glutamate <=> L-Ornithine + N-Acetyl-L-glutamate (R02282, EC 2.3.1.35). Catalysed by glutamate N-acetyltransferase / amino-acid N-acetyltransferase: argJ.

Pentose phosphate pathway, non-oxidative phase, fructose-6P => ribose-5P (module M00007, complete in this genome)
(1) D-Fructose 6-phosphate + D-Glyceraldehyde 3-phosphate <=> D-Erythrose 4-phosphate + D-Xylulose 5-phosphate (R01067, EC 2.2.1.1). Catalysed by transketolase: tkt (QNH23_07515).
(2) D-Erythrose 4-phosphate + D-Fructose 6-phosphate <=> Sedoheptulose 7-phosphate + D-Glyceraldehyde 3-phosphate. Sedoheptulose 7-phosphate + D-Glyceraldehyde 3-phosphate <=> D-Erythrose 4-phosphate + D-Fructose 6-phosphate (R08575, EC 2.2.1.2). Catalysed by transaldolase: fsa (QNH23_17780).
(3) Sedoheptulose 7-phosphate + D-Glyceraldehyde 3-phosphate <=> D-Ribose 5-phosphate + D-Xylulose 5-phosphate (R01641, EC 2.2.1.1). Catalysed by transketolase: tkt.
(4) D-Xylulose 5-phosphate <=> D-Ribulose 5-phosphate. D-Ribulose 5-phosphate <=> D-Xylulose 5-phosphate (R01529, EC 5.1.3.1). Catalysed by ribulose-phosphate 3-epimerase: rpe (QNH23_08245), rpe (QNH23_13990).
(5) D-Ribulose 5-phosphate <=> D-Ribose 5-phosphate. D-Ribose 5-phosphate <=> D-Ribulose 5-phosphate (R01056, EC 5.3.1.6). Catalysed by ribose 5-phosphate isomerase B: rpiB (QNH23_17840).

Citrate cycle, first carbon oxidation, oxaloacetate => 2-oxoglutarate (module M00010, complete in this genome)
(1) Oxaloacetate + Acetyl-CoA => Citrate. Citrate + CoA <=> Acetyl-CoA + H2O + Oxaloacetate (R00351, EC 2.3.3.5). Catalysed by 2-methylcitrate synthase: citZ (QNH23_02830).
(2) Citrate => Isocitrate. Citrate <=> cis-Aconitate + H2O (R01325, EC 4.2.1.3). Catalysed by aconitate hydratase A / 2-methylisocitrate dehydratase: QNH23_04295, acnA (QNH23_07240). Then: Isocitrate <=> cis-Aconitate + H2O (R01900, EC 4.2.1.3). Catalysed by aconitate hydratase A / 2-methylisocitrate dehydratase: QNH23_04295, acnA. Alternatively: Citrate <=> Isocitrate (R01324, EC 4.2.1.3). Catalysed by aconitate hydratase A / 2-methylisocitrate dehydratase: QNH23_04295, acnA.
(3) Isocitrate => 2-Oxoglutarate. Isocitrate + NADP+ <=> Oxalosuccinate + NADPH + H+ (R01899, EC 1.1.1.42). Catalysed by isocitrate dehydrogenase: icd (QNH23_02835). Then: Oxalosuccinate <=> 2-Oxoglutarate + CO2 (R00268, EC 1.1.1.42). Catalysed by isocitrate dehydrogenase: icd. Alternatively: Isocitrate + NADP+ <=> 2-Oxoglutarate + CO2 + NADPH + H+ (R00267, EC 1.1.1.42). Catalysed by isocitrate dehydrogenase: icd.

Proline biosynthesis, glutamate => proline (module M00015, complete in this genome)
(1) L-Glutamate => L-Glutamyl 5-phosphate. ATP + L-Glutamate <=> ADP + L-Glutamyl 5-phosphate (R00239, EC 2.7.2.11). Catalysed by glutamate 5-kinase: proB (QNH23_06870).
(2) L-Glutamyl 5-phosphate => L-Glutamate 5-semialdehyde. L-Glutamate 5-semialdehyde + Orthophosphate + NADP+ <=> L-Glutamyl 5-phosphate + NADPH + H+ (R03313, EC 1.2.1.41). Catalysed by glutamate-5-semialdehyde dehydrogenase: QNH23_06875.
(3) L-Glutamate 5-semialdehyde => (S)-1-Pyrroline-5-carboxylate. L-Glutamate 5-semialdehyde <=> (S)-1-Pyrroline-5-carboxylate + H2O (R03314). Non-enzymatic.
(4) (S)-1-Pyrroline-5-carboxylate => L-Proline. L-Proline + NADP+ <=> (S)-1-Pyrroline-5-carboxylate + NADPH + H+ (R01251, EC 1.5.1.2). Catalysed by pyrroline-5-carboxylate reductase: proC (QNH23_05355).

Arginine biosynthesis, ornithine => arginine (module M00844, complete in this genome)
(1) Carbamoyl phosphate + L-Ornithine => L-Citrulline. Carbamoyl phosphate + L-Ornithine <=> Orthophosphate + L-Citrulline (R01398, EC 2.1.3.3). Catalysed by ornithine carbamoyltransferase: argF (QNH23_07105).
(2) L-Citrulline + L-Aspartate => N-(L-Arginino)succinate. ATP + L-Citrulline + L-Aspartate <=> AMP + Diphosphate + N-(L-Arginino)succinate (R01954, EC 6.3.4.5). Catalysed by argininosuccinate synthase: QNH23_02630.
(3) N-(L-Arginino)succinate => L-Arginine + Fumarate. N-(L-Arginino)succinate <=> Fumarate + L-Arginine (R01086, EC 4.3.2.1). Catalysed by argininosuccinate lyase: argH (QNH23_02635).

Cysteine biosynthesis, serine => cysteine (module M00021, complete in this genome)
(1) L-Serine => O-Acetyl-L-serine. L-Serine + Acetyl-CoA <=> O-Acetyl-L-serine + CoA (R00586, EC 2.3.1.30). Catalysed by serine O-acetyltransferase: cysE (QNH23_15595).
(2) O-Acetyl-L-serine + Hydrogen sulfide => L-Cysteine. O-Acetyl-L-serine + Hydrogen sulfide <=> L-Cysteine + Acetate (R00897, EC 2.5.1.47). Catalysed by cysteine synthase: cysK (QNH23_15690).

Lysine biosynthesis, succinyl-DAP pathway, aspartate => lysine (module M00016, partly present)
(1) L-Aspartate => 4-Phospho-L-aspartate. Reaction R00480 (QNH23_03080, dapG), as in step 1 of module M00017.
(2) 4-Phospho-L-aspartate => L-Aspartate 4-semialdehyde. Reaction R02291 (asd), as in step 2 of module M00017.
(3) L-Aspartate 4-semialdehyde => (2S,4S)-4-Hydroxy-2,3,4,5-tetrahydrodipicolinate. Reaction R10147 (dapA, hpaI), as in step 3 of module M00526.
(4) (2S,4S)-4-Hydroxy-2,3,4,5-tetrahydrodipicolinate => 2,3,4,5-Tetrahydrodipicolinate. Reaction R04198 (dapB), as in step 4 of module M00526. Alternatively: Reaction R04199 (dapB), as in step 4 of module M00526.
(5) 2,3,4,5-Tetrahydrodipicolinate => N-Succinyl-2-L-amino-6-oxoheptanedioate. Reaction R04365. No gene is listed for this step.
(6) N-Succinyl-2-L-amino-6-oxoheptanedioate => N-Succinyl-LL-2,6-diaminoheptanedioate. N-Succinyl-LL-2,6-diaminoheptanedioate + 2-Oxoglutarate <=> N-Succinyl-2-L-amino-6-oxoheptanedioate + L-Glutamate (R04475, EC 2.6.1.17). Catalysed by acetylornithine/N-succinyldiaminopimelate aminotransferase: QNH23_07120.
(7) N-Succinyl-LL-2,6-diaminoheptanedioate => LL-2,6-Diaminoheptanedioate. N-Succinyl-LL-2,6-diaminoheptanedioate + H2O <=> Succinate + LL-2,6-Diaminoheptanedioate (R02734, EC 3.5.1.18). Catalysed by succinyl-diaminopimelate desuccinylase: QNH23_02010, pepV (QNH23_02240), QNH23_18210.
(8) LL-2,6-Diaminoheptanedioate <=> meso-2,6-Diaminoheptanedioate (R02735, EC 5.1.1.7). Catalysed by diaminopimelate epimerase: dapF (QNH23_18405).
(9) meso-2,6-Diaminoheptanedioate => L-Lysine. Reaction R00451 (lysA, QNH23_11190), as in step 7 of module M00526.

Histidine biosynthesis, PRPP => histidine (module M00026, partly present)
(1) 5-Phospho-alpha-D-ribose 1-diphosphate => 1-(5-Phospho-D-ribosyl)-ATP. 1-(5-Phospho-D-ribosyl)-ATP + Diphosphate <=> ATP + 5-Phospho-alpha-D-ribose 1-diphosphate (R01071, EC 2.4.2.17). Catalysed by ATP phosphoribosyltransferase: hisG (QNH23_10790).
(2) 1-(5-Phospho-D-ribosyl)-ATP => Phosphoribosyl-AMP. 1-(5-Phospho-D-ribosyl)-ATP + H2O <=> Phosphoribosyl-AMP + Diphosphate (R04035, EC 3.6.1.31). Catalysed by phosphoribosyl-AMP cyclohydrolase / phosphoribosyl-ATP pyrophosphohydrolase: hisIE (QNH23_10760).
(3) Phosphoribosyl-AMP => 5-(5-Phospho-D-ribosylaminoformimino)-1-(5-phosphoribosyl)-imidazole-4-carboxamide. Phosphoribosyl-AMP + H2O <=> 5-(5-Phospho-D-ribosylaminoformimino)-1-(5-phosphoribosyl)-imidazole-4-carboxamide (R04037, EC 3.5.4.19). Catalysed by phosphoribosyl-AMP cyclohydrolase / phosphoribosyl-ATP pyrophosphohydrolase: hisIE.
(4) 5-(5-Phospho-D-ribosylaminoformimino)-1-(5-phosphoribosyl)-imidazole-4-carboxamide <=> N-(5'-Phospho-D-1'-ribulosylformimino)-5-amino-1-(5''-phospho-D-ribosyl)-4-imidazolecarboxamide (R04640, EC 5.3.1.16). Catalysed by phosphoribosylformimino-5-aminoimidazole carboxamide ribotide isomerase: hisA (QNH23_10770).
(5) N-(5'-Phospho-D-1'-ribulosylformimino)-5-amino-1-(5''-phospho-D-ribosyl)-4-imidazolecarboxamide => D-erythro-1-(Imidazol-4-yl)glycerol 3-phosphate. N-(5'-Phospho-D-1'-ribulosylformimino)-5-amino-1-(5''-phospho-D-ribosyl)-4-imidazolecarboxamide + L-Glutamine <=> D-erythro-1-(Imidazol-4-yl)glycerol 3-phosphate + 1-(5'-Phosphoribosyl)-5-amino-4-imidazolecarboxamide + L-Glutamate (R04558, EC 4.3.2.10). Catalysed by imidazole glycerol-phosphate synthase subunit HisF: hisF (QNH23_10765).
(6) D-erythro-1-(Imidazol-4-yl)glycerol 3-phosphate => 3-(Imidazol-4-yl)-2-oxopropyl phosphate. D-erythro-1-(Imidazol-4-yl)glycerol 3-phosphate <=> 3-(Imidazol-4-yl)-2-oxopropyl phosphate + H2O (R03457, EC 4.2.1.19). Catalysed by imidazoleglycerol-phosphate dehydratase: hisB (QNH23_10775).
(7) 3-(Imidazol-4-yl)-2-oxopropyl phosphate => L-Histidinol phosphate. L-Histidinol phosphate + 2-Oxoglutarate <=> 3-(Imidazol-4-yl)-2-oxopropyl phosphate + L-Glutamate (R03243, EC 2.6.1.9). Catalysed by histidinol-phosphate aminotransferase: hisC (QNH23_05995), QNH23_10780.
(8) L-Histidinol phosphate => L-Histidinol. Reaction R03013. No gene is listed for this step.
(9) L-Histidinol => L-Histidinal. L-Histidinol + NAD+ <=> L-Histidinal + NADH + H+ (R03012, EC 1.1.1.23). Catalysed by histidinol dehydrogenase: hisD (QNH23_10785).
(10) L-Histidinal => L-Histidine. L-Histidinal + H2O + NAD+ <=> L-Histidine + NADH + H+ (R01163, EC 1.1.1.23). Catalysed by histidinol dehydrogenase: hisD.

Tryptophan biosynthesis, chorismate => tryptophan (module M00023, partly present)
(1) Chorismate => Anthranilate. Chorismate + Ammonia <=> Anthranilate + Pyruvate + H2O (R00985, EC 4.1.3.27). Catalysed by anthranilate synthase component I: trpE (QNH23_14210). Alternatively: Chorismate + L-Glutamine <=> Anthranilate + Pyruvate + L-Glutamate (R00986, EC 4.1.3.27). Catalysed by anthranilate synthase component I: trpE.
(2) Anthranilate => N-(5-Phospho-D-ribosyl)anthranilate. N-(5-Phospho-D-ribosyl)anthranilate + Diphosphate <=> Anthranilate + 5-Phospho-alpha-D-ribose 1-diphosphate (R01073, EC 2.4.2.18). Catalysed by anthranilate phosphoribosyltransferase: trpD (QNH23_00410).
(3) N-(5-Phospho-D-ribosyl)anthranilate <=> 1-(2-Carboxyphenylamino)-1-deoxy-D-ribulose 5-phosphate (R03509, EC 5.3.1.24). Catalysed by phosphoribosylanthranilate isomerase: QNH23_00420.
(4) 1-(2-Carboxyphenylamino)-1-deoxy-D-ribulose 5-phosphate => Indoleglycerol phosphate. 1-(2-Carboxyphenylamino)-1-deoxy-D-ribulose 5-phosphate <=> Indoleglycerol phosphate + CO2 + H2O (R03508, EC 4.1.1.48). Catalysed by indole-3-glycerol phosphate synthase: trpC (QNH23_00415).
(5) Indoleglycerol phosphate => L-Tryptophan. L-Serine + Indoleglycerol phosphate <=> L-Tryptophan + D-Glyceraldehyde 3-phosphate + H2O (R02722, EC 4.2.1.20). Catalysed by tryptophan synthase alpha chain: trpA (QNH23_00430); tryptophan synthase beta chain: trpB (QNH23_00425).

Phenylalanine biosynthesis, chorismate => phenylpyruvate => phenylalanine (module M00024, partly present)
(1) Chorismate <=> Prephenate (R01715, EC 5.4.99.5). Catalysed by chorismate mutase: QNH23_03745; 3-deoxy-7-phosphoheptulonate synthase / chorismate mutase: QNH23_05985.
(2) Prephenate => Phenylpyruvate. Prephenate <=> Phenylpyruvate + H2O + CO2 (R01373, EC 4.2.1.51, 4.2.1.91). Catalysed by cyclohexadienyl dehydratase: QNH23_16285; prephenate dehydratase: pheA (QNH23_14220).
(3) Phenylpyruvate => L-Phenylalanine. L-Phenylalanine + 2-Oxoglutarate <=> Phenylpyruvate + L-Glutamate (R00694, EC 2.6.1.1, 2.6.1.9). Catalysed by aspartate aminotransferase: QNH23_05905; histidinol-phosphate aminotransferase: hisC, QNH23_10780.

Tyrosine biosynthesis, chorismate => HPP => tyrosine (module M00025, partly present)
(1) Chorismate => Prephenate. Reaction R01715 (QNH23_03745, QNH23_05985), as in step 1 of module M00024.
(2) Prephenate => 3-(4-Hydroxyphenyl)pyruvate. Prephenate + NAD+ <=> 3-(4-Hydroxyphenyl)pyruvate + CO2 + NADH + H+ (R01728, EC 1.3.1.12). Catalysed by prephenate dehydrogenase: QNH23_06000.
(3) 3-(4-Hydroxyphenyl)pyruvate => L-Tyrosine. L-Tyrosine + 2-Oxoglutarate <=> 3-(4-Hydroxyphenyl)pyruvate + L-Glutamate (R00734, EC 2.6.1.1, 2.6.1.9). Catalysed by aspartate aminotransferase: QNH23_05905; histidinol-phosphate aminotransferase: hisC, QNH23_10780.

Isoleucine biosynthesis, pyruvate => 2-oxobutanoate (module M00535, partly present)
(1) Pyruvate => (R)-2-Methylmalate. Reaction R07399. No gene is listed for this step.
(2) (R)-2-Methylmalate => 2-Methylmaleate. (R)-2-Methylmalate <=> 2-Methylmaleate + H2O (R03896, EC 4.2.1.35). Catalysed by 3-isopropylmalate/(R)-2-methylmalate dehydratase large subunit: leuC (QNH23_18060); 3-isopropylmalate/(R)-2-methylmalate dehydratase small subunit: leuD (QNH23_18065).
(3) 2-Methylmaleate => D-erythro-3-Methylmalate. 2-Methylmaleate + H2O <=> D-erythro-3-Methylmalate (R03898, EC 4.2.1.35). Catalysed by 3-isopropylmalate/(R)-2-methylmalate dehydratase large subunit: leuC; 3-isopropylmalate/(R)-2-methylmalate dehydratase small subunit: leuD.
(4) D-erythro-3-Methylmalate => 2-Oxobutanoate. 2-Oxobutanoate + CO2 + NADH + H+ <=> D-erythro-3-Methylmalate + NAD+ (R00994, EC 1.1.1.85). Catalysed by 3-isopropylmalate dehydrogenase: leuB (QNH23_18055), QNH23_18280.

Cysteine biosynthesis, methionine => cysteine (module M00609, partly present)
(1) L-Methionine => S-Adenosyl-L-methionine. Orthophosphate + Diphosphate + S-Adenosyl-L-methionine <=> ATP + L-Methionine + H2O (R00177, EC 2.5.1.6). Catalysed by S-adenosylmethionine synthetase: metK (QNH23_02100).
(2) S-Adenosyl-L-methionine => S-Adenosyl-L-homocysteine. Reaction R10404. No gene is listed for this step.
(3) S-Adenosyl-L-homocysteine => S-Ribosyl-L-homocysteine. S-Adenosyl-L-homocysteine + H2O <=> S-Ribosyl-L-homocysteine + Adenine (R00194, EC 3.2.2.9). Catalysed by adenosylhomocysteine nucleosidase: mtnN (QNH23_04580).
(4) S-Ribosyl-L-homocysteine => L-Homocysteine. S-Ribosyl-L-homocysteine <=> (S)-4,5-Dihydroxypentane-2,3-dione + L-Homocysteine (R01291, EC 4.4.1.21). Catalysed by S-ribosylhomocysteine lyase: QNH23_15875.
(5) L-Homocysteine => L-Cystathionine. Reaction R10305. No gene is listed for this step.
(6) L-Cystathionine => L-Cysteine. Reaction R01001. No gene is listed for this step.

Serine biosynthesis, glycerate-3P => serine (module M00020, partly present)
(1) 3-Phospho-D-glycerate <=> 3-Phosphonooxypyruvate. 3-Phospho-D-glycerate + NAD+ <=> 3-Phosphonooxypyruvate + NADH + H+ (R01513, EC 1.1.1.95). Catalysed by D-3-phosphoglycerate dehydrogenase / 2-oxoglutarate reductase: serA (QNH23_10935).
(2) 3-Phosphonooxypyruvate <=> O-Phospho-L-serine. Reaction R04173. No gene is listed for this step.
(3) O-Phospho-L-serine => L-Serine. O-Phospho-L-serine + H2O <=> L-Serine + Orthophosphate (R00582, EC 3.1.3.3). Catalysed by phosphoserine phosphatase: QNH23_16485.

Formaldehyde assimilation, ribulose monophosphate pathway (module M00345, partly present)
(1) D-Ribulose 5-phosphate + Formaldehyde <=> D-arabino-Hex-3-ulose 6-phosphate. Reaction R05338. No gene is listed for this step.
(2) D-arabino-Hex-3-ulose 6-phosphate <=> D-Fructose 6-phosphate. Reaction R05339. No gene is listed for this step.
(3) D-Fructose 6-phosphate <=> D-Fructose 1,6-bisphosphate. ATP + D-Fructose 6-phosphate <=> ADP + D-Fructose 1,6-bisphosphate (R00756, EC 2.7.1.11). Catalysed by 6-phosphofructokinase 1: pfkA (QNH23_02805).
(4) D-Fructose 1,6-bisphosphate <=> D-Glyceraldehyde 3-phosphate. D-Fructose 1,6-bisphosphate <=> Glycerone phosphate + D-Glyceraldehyde 3-phosphate (R01068, EC 4.1.2.13). Catalysed by fructose-bisphosphate aldolase, class II: QNH23_14025, fba (QNH23_17775).

Further reactions
N-Acetyl-L-citrulline => L-Citrulline. N-Acetyl-L-citrulline + H2O <=> Acetate + L-Citrulline (R09107, EC 3.5.1.16). Catalysed by acetylornithine deacetylase: QNH23_07135, QNH23_08820, QNH23_13900, QNH23_16910.
L-Threonine => 2-Oxobutanoate. L-Threonine <=> 2-Oxobutanoate + Ammonia (R00996, EC 4.3.1.19). Catalysed by threonine dehydratase: QNH23_07030, eutB (QNH23_12670), ilvA (QNH23_18220).
L-Arginine => L-Ornithine + Urea. L-Arginine + H2O <=> L-Ornithine + Urea (R00551, EC 3.5.3.1). Catalysed by arginase: rocF (QNH23_14840).
O-Phospho-L-homoserine => L-Threonine. O-Phospho-L-homoserine + H2O <=> L-Threonine + Orthophosphate (R01466, EC 4.2.3.1). Catalysed by threonine synthase: thrC (QNH23_10870), QNH23_17270.
L-Arogenate => L-Phenylalanine. L-Arogenate <=> L-Phenylalanine + H2O + CO2 (R00691, EC 4.2.1.51, 4.2.1.91). Catalysed by cyclohexadienyl dehydratase: QNH23_16285; prephenate dehydratase: pheA.
D-Ribose 5-phosphate => 5-Phospho-alpha-D-ribose 1-diphosphate. ATP + D-Ribose 5-phosphate <=> AMP + 5-Phospho-alpha-D-ribose 1-diphosphate (R01049, EC 2.7.6.1). Catalysed by ribose-phosphate pyrophosphokinase: QNH23_15800.
L-Aspartate 4-semialdehyde => L-2,4-Diaminobutanoate. L-Glutamate + L-Aspartate 4-semialdehyde <=> 2-Oxoglutarate + L-2,4-Diaminobutanoate (R06977, EC 2.6.1.76). Catalysed by diaminobutyrate-2-oxoglutarate transaminase: ectB (QNH23_16935).
Pyruvate => Oxaloacetate. ATP + Pyruvate + HCO3- <=> ADP + Orthophosphate + Oxaloacetate (R00344, EC 6.4.1.1). Catalysed by pyruvate carboxylase: pyc (QNH23_08695).
3-Methyl-2-oxobutanoic acid => alpha-Isopropylmalate. alpha-Isopropylmalate + CoA <=> Acetyl-CoA + 3-Methyl-2-oxobutanoic acid + H2O (R01213, EC 2.3.3.13). Catalysed by 2-isopropylmalate synthase: QNH23_18050.
alpha-Isopropylmalate => (2R,3S)-3-Isopropylmalate. (2R,3S)-3-Isopropylmalate <=> alpha-Isopropylmalate (R10170, EC 4.2.1.33). Catalysed by 3-isopropylmalate/(R)-2-methylmalate dehydratase large subunit: leuC; 3-isopropylmalate/(R)-2-methylmalate dehydratase small subunit: leuD.
(2R,3S)-3-Isopropylmalate => 4-Methyl-2-oxopentanoate. (2R,3S)-3-Isopropylmalate + NAD+ <=> 4-Methyl-2-oxopentanoate + CO2 + NADH + H+ (R10052, EC 1.1.1.85). Catalysed by 3-isopropylmalate dehydrogenase: leuB, QNH23_18280.
L-Aspartate <=> Oxaloacetate. L-Aspartate + 2-Oxoglutarate <=> Oxaloacetate + L-Glutamate (R00355, EC 2.6.1.1). Catalysed by aspartate aminotransferase: QNH23_05905.
L-Aspartate => L-Asparagine. ATP + L-Aspartate + L-Glutamine + H2O <=> AMP + Diphosphate + L-Asparagine + L-Glutamate (R00578, EC 6.3.5.4). Catalysed by asparagine synthase (glutamine-hydrolysing): asnB (QNH23_02105).
L-Glutamate => L-Glutamine. ATP + L-Glutamate + Ammonia <=> ADP + Orthophosphate + L-Glutamine (R00253, EC 6.3.1.2). Catalysed by glutamine synthetase: glnA (QNH23_07615), QNH23_18195.
L-Glutamine => L-Glutamate. 2 L-Glutamate + NADP+ <=> L-Glutamine + 2-Oxoglutarate + NADPH + H+ (R00114, EC 1.4.1.13). Catalysed by glutamate synthase (NADPH) small chain: QNH23_10970.
L-Threonine <=> Glycine. L-Threonine <=> Glycine + Acetaldehyde (R00751, EC 4.1.2.48). Catalysed by threonine aldolase: ltaE (QNH23_13340).
Glycine <=> L-Serine. 5,10-Methylenetetrahydrofolate + Glycine + H2O <=> Tetrahydrofolate + L-Serine (R00945, EC 2.1.2.1). Catalysed by glycine hydroxymethyltransferase: glyA (QNH23_02030), glyA (QNH23_17850).
L-Serine => Pyruvate. L-Serine <=> Pyruvate + Ammonia (R00220, EC 4.3.1.17, 4.3.1.19). Catalysed by L-serine dehydratase: QNH23_02035, sdaAA (QNH23_02040); threonine dehydratase: QNH23_07030, eutB, ilvA.
(S)-1-Pyrroline-5-carboxylate => L-Proline. L-Proline + NAD+ <=> (S)-1-Pyrroline-5-carboxylate + NADH + H+ (R01248, EC 1.5.1.2). Catalysed by pyrroline-5-carboxylate reductase: proC.
O-Phospho-L-serine => L-Cysteine. O-Phospho-L-serine + Hydrogen sulfide <=> L-Cysteine + Orthophosphate (R07274, EC 2.5.1.47). Catalysed by cysteine synthase: cysK.
L-Histidinol => L-Histidine. L-Histidinol + 2 NAD+ + H2O <=> L-Histidine + 2 NADH + 2 H+ (R01158, EC 1.1.1.23). Catalysed by histidinol dehydrogenase: hisD.
L-Leucine <=> 4-Methyl-2-oxopentanoate. L-Leucine + 2-Oxoglutarate <=> 4-Methyl-2-oxopentanoate + L-Glutamate (R01090, EC 2.6.1.42). Catalysed by branched-chain amino acid aminotransferase: QNH23_06880, ilvE.

Modules complete in this genome
Lysine biosynthesis, DAP dehydrogenase pathway, aspartate => lysine (M00526)
Valine/isoleucine biosynthesis, pyruvate => valine / 2-oxobutanoate => isoleucine (M00019)
Cysteine biosynthesis, serine => cysteine (M00021)
Shikimate pathway, phosphoenolpyruvate + erythrose-4P => chorismate (M00022)
Ornithine biosynthesis, glutamate => ornithine (M00028)
Ectoine biosynthesis, aspartate => ectoine (M00033)
Citrate cycle, first carbon oxidation, oxaloacetate => 2-oxoglutarate (M00010)
Glycolysis, core module involving three-carbon compounds (M00002)
PRPP biosynthesis, ribose-5P => PRPP (M00005)
Pentose phosphate pathway, non-oxidative phase, fructose-6P => ribose-5P (M00007)
Proline biosynthesis, glutamate => proline (M00015)
Methionine biosynthesis, aspartate => homoserine => methionine (M00017)
Threonine biosynthesis, aspartate => homoserine => threonine (M00018)
Isoleucine biosynthesis, threonine => 2-oxobutanoate => isoleucine (M00570)
Leucine biosynthesis, 2-oxoisovalerate => 2-oxoisocaproate (M00432)
Arginine biosynthesis, ornithine => arginine (M00844)
